Tyrosine metabolism in Staphylococcus aureus M1256
Subsystem of AGORA2 Staphylococcus aureus M1256, a genome-scale metabolic model of Staphylococcus aureus M1256, version 2.01. It holds 3 reactions and 4 genes.

reaction | equation | compartment | EC | gene rule | PMID
prephenate dehydrogenase | NAD+ + Prephenate => 3-(4-hydroxyphenyl)pyruvate + CO2 + NADH | cytosol | 1.3.1.12 | 1169271.3.1805_15.peg | -
Tyrosine Transaminase | 2-Oxoglutarate + L-tyrosine <=> 3-(4-hydroxyphenyl)pyruvate + L-glutamate | cytosol | 2.6.1.1, 2.6.1.5, 2.6.1.57, 2.6.1.9 | 1169271.3.1235_21.peg or 1169271.3.2390_17.peg | -
PrephenateNADP+ oxidoreductase(decarboxylating) | NADP+ + Prephenate => 3-(4-hydroxyphenyl)pyruvate + CO2 + NADPH | cytosol | 1.3.1.13 | WWG_RS12875 | -